A KEGG organism pathway
Organism: Hyphomicrobium denitrificans 1NES1 (Prokaryotes > Bacteria > Alphaproteobacteria > Hyphomicrobium)
The steps and any description are KEGG's general ones. This genome's genes are matched to them by orthology.
Only part of this genome's gene assignments is listed here.

## Reactions
  3-Chloro-2-methyldienelactone => 3-Chloro-2-methylmaleylacetate. 3-Chloro-2-methyldienelactone + H2O <=> 3-Chloro-2-methylmaleylacetate (R09220, EC 3.1.1.45). Catalysed by carboxymethylenebutenolidase: HYPDE_34443, HYPDE_37703.
  2-Chloro-5-methyl-cis-dienelactone => 2-Chloro-5-methylmaleylacetate. 2-Chloro-5-methyl-cis-dienelactone + H2O <=> 2-Chloro-5-methylmaleylacetate (R09222, EC 3.1.1.45). Catalysed by carboxymethylenebutenolidase: HYPDE_34443, HYPDE_37703.

Name of this pathway: Toluene degradation - Hyphomicrobium denitrificans 1NES1
KEGG pathway hdt00623
Class: Metabolism > Xenobiotics biodegradation and metabolism
